Pathway: Degradation of aromatic compounds - Acinetobacter sp. Z1
KEGG pathway acik01220
Organism: Acinetobacter sp. Z1 (Prokaryotes > Bacteria > other Gammaproteobacteria > Acinetobacter)
The steps and any description are KEGG's general ones. This genome's genes are matched to them by orthology.
Only part of this genome's gene assignments is listed here.
Class: Pathway map

Reactions
2-Oxo-2,3-dihydrofuran-5-acetate => 3-Oxoadipate. 2-Oxo-2,3-dihydrofuran-5-acetate + H2O <=> 3-Oxoadipate (R02991, EC 3.1.1.24). Catalysed by 3-oxoadipate enol-lactonase: pcaD (NGC85_06685).
3,4-Dihydroxybenzoate => 3-Carboxy-cis,cis-muconate. 3,4-Dihydroxybenzoate + Oxygen <=> 3-Carboxy-cis,cis-muconate (R01631, EC 1.13.11.3). Catalysed by protocatechuate 3,4-dioxygenase, alpha subunit: pcaG (NGC85_06705); protocatechuate 3,4-dioxygenase, beta subunit: pcaH (NGC85_06700).
3-Carboxy-cis,cis-muconate => 2-Carboxy-2,5-dihydro-5-oxofuran-2-acetate. 2-Carboxy-2,5-dihydro-5-oxofuran-2-acetate <=> 3-Carboxy-cis,cis-muconate (R03307, EC 5.5.1.2). Catalysed by 3-carboxy-cis,cis-muconate cycloisomerase: pcaB (NGC85_06680).
